AGORA2 Pseudomonas aeruginosa C3719: Nucleotide salvage pathway
Organism: Pseudomonas aeruginosa C3719
5 reactions and 9 genes.
Reactions are grouped by the subsystem they have in other AGORA2 strains.

- Adenine + 5-Phospho-alpha-D-ribose 1-diphosphate -> AMP + Diphosphate in the cytoplasm. Adenine Phosphoribosyltransferase (EC 2.4.2.7, 2.4.2.8), encoded by PACG_RS12235 or WP_003087259.1.
- Guanine + 5-Phospho-alpha-D-ribose 1-diphosphate -> GMP + Diphosphate in the cytoplasm. Guanine Phosphoribosyltransferase (EC 2.4.2.22, 2.4.2.7, 2.4.2.8), encoded by WP_003094967.1 or PACG_RS32925.
- Hypoxanthine + 5-Phospho-alpha-D-ribose 1-diphosphate -> IMP + Diphosphate in the cytoplasm. Hypoxanthine Phosphoribosyltransferase (Hypoxanthine) (EC 2.4.2.8), encoded by WP_003094967.1 or PACG_RS32925.
- H+ + Uracil 5-carboxylate <-> CO2 + uracil in the cytoplasm. Uracil-5-carboxylate carboxy-lyase, encoded by WP_003099962.1 or PACG_RS31695.
- 5-Phospho-alpha-D-ribose 1-diphosphate + uracil -> Diphosphate + UMP in the cytoplasm. uracil phosphoribosyltransferase (EC 2.4.2.9), encoded by (WP_003094968.1 or PACG_RS32920 or PACG_RS26415) and PACG_RS26415.